Glutathione metabolism - Neomoorella thermoacetica DSM 521
KEGG pathway mtho00480
Organism: Neomoorella thermoacetica DSM 521 (Prokaryotes > Bacteria > Clostridia > Neomoorella)
Derived from the reference map by orthology, which does not show that the pathway is active here.
Class: Metabolism > Metabolism of other amino acids

## Reactions
- NADP+ => NADPH. 6-Phospho-D-gluconate + NADP+ <=> D-Ribulose 5-phosphate + CO2 + NADPH + H+ (R01528, EC 1.1.1.44). Catalysed by 6-phosphogluconate dehydrogenase: gntZ (MOTHE_c12640).
- NADP+ => NADPH. beta-D-Glucose 6-phosphate + NADP+ <=> D-Glucono-1,5-lactone 6-phosphate + NADPH + H+ (R02736, EC 1.1.1.363, 1.1.1.49). Catalysed by glucose-6-phosphate 1-dehydrogenase: zwf (MOTHE_c23730).
- Putrescine => Spermidine. S-Adenosylmethioninamine + Putrescine <=> 5'-Methylthioadenosine + Spermidine (R01920, EC 2.5.1.16). Catalysed by spermidine synthase: speE (MOTHE_c18410).
- Cadaverine => Aminopropylcadaverine. S-Adenosylmethioninamine + Cadaverine <=> 5'-Methylthioadenosine + Aminopropylcadaverine (R08359, EC 2.5.1.16). Catalysed by spermidine synthase: speE.
